Phenylpropanoid biosynthesis in Bacillus selenitireducens (strain ATCC 700615 / DSM 15326 / MLS10)
Subsystem of Path2Models BMID000000140534, a genome-scale metabolic model of Bacillus selenitireducens (strain ATCC 700615 / DSM 15326 / MLS10). It holds 3 reactions and 1 gene.
The model assigns no subsystems; reactions are grouped by the KEGG pathway of their KEGG reaction, so a group may be only a fragment of its pathway. Arrows are two-way because the pipeline did not curate directions.

1. Donor:hydrogen-peroxide oxidoreductase, EC 1.11.1.21, 1.11.1.7
   4-hydroxycinnamyl alcohol <-> p-hydroxyphenyl lignin  (intracellular)
   Genes: Bsel_0386

2. Donor:hydrogen-peroxide oxidoreductase, EC 1.11.1.21, 1.11.1.7
   coniferol <-> guaiacyl lignin  (intracellular)
   Genes: Bsel_0386

3. Donor:hydrogen-peroxide oxidoreductase, EC 1.11.1.21, 1.11.1.7
   sinapyl alcohol <-> syringal lignin  (intracellular)
   Genes: Bsel_0386